Glycolysis / Gluconeogenesis in Acaryochloris sp. CCMEE 5410
Subsystem of Acaryochloris_sp__CCMEE_5410_SEED_model (sandialabs/RetSynth), a genome-scale metabolic model of Acaryochloris sp. CCMEE 5410. It holds 17 reactions and 27 genes.
The model file names no subsystems; reactions are grouped by the subsystem or pathway that their identifiers have in BiGG, VMH, KEGG or MetaCyc, so a group may be only a fragment of its pathway.

1. 2-Phospho-D-glycerate hydro-lyase (rxn00459_c0), EC 4.2.1.11
   2-Phospho-D-glycerate ⇌ H2O + Phosphoenolpyruvate  (cytosol_0)
   Genes: kb|g.735.peg.2544

2. ATP:pyruvate O2-phosphotransferase (rxn00148_c0), EC 2.7.1.40
   ATP + Pyruvate ⇌ Phosphoenolpyruvate + ADP  (cytosol_0)
   Genes: kb|g.735.peg.941 or kb|g.735.peg.4315

3. (S)-Lactate:NAD+ oxidoreductase (rxn00499_c0), EC 1.1.1.27
   L-Lactate + NAD ⇌ H+ + Pyruvate + NADH  (cytosol_0)
   Genes: kb|g.735.peg.367

4. pyruvate:thiamin diphosphate acetaldehydetransferase (rxn00011_c0), EC 2.2.1.6
   H+ + Pyruvate + TPP → 2-Hydroxyethyl-ThPP + CO2  (cytosol_0)
   Genes: (kb|g.735.peg.6583 and kb|g.735.peg.4945) or (kb|g.735.peg.7225 and kb|g.735.peg.1044)

5. 2-(alpha-Hydroxyethyl)thiamine diphosphate:lipoamide (rxn02342_c0), EC 1.2.4.1
   Lipoamide + 2-Hydroxyethyl-ThPP ⇌ S-Acetyldihydrolipoamide + TPP  (cytosol_0)
   Genes: kb|g.735.peg.7225 and kb|g.735.peg.1044

6. acetyl-CoA:enzyme N6-(dihydrolipoyl)lysine S-acetyltransferase (rxn01871_c0), EC 2.3.1.12
   Dihydrolipoamide + Acetyl-CoA ⇌ CoA + S-Acetyldihydrolipoamide  (cytosol_0)
   Genes: kb|g.735.peg.2231

7. ATP:D-glucose 6-phosphotransferase (rxn01169_c0), EC 2.7.1.1
   ATP + beta-D-Glucose ⇌ beta-D-Glucose 6-phosphate + ADP  (cytosol_0)
   Genes: kb|g.735.peg.7339 or kb|g.735.peg.5392

8. beta-D-Glucose 6-phosphate ketol-isomerase (rxn02380_c0), EC 5.3.1.9
   beta-D-Glucose 6-phosphate ⇌ D-fructose-6-phosphate  (cytosol_0)
   Genes: kb|g.735.peg.89 or kb|g.735.peg.947 or kb|g.735.peg.480

9. alpha-D-Glucose 6-phosphate ketol-isomerase (rxn01977_c0), EC 5.1.3.15
   D-glucose-6-phosphate ⇌ beta-D-Glucose 6-phosphate  (cytosol_0)
   Genes: kb|g.735.peg.89 or kb|g.735.peg.947 or kb|g.735.peg.480

10. Ethanol:NAD+ oxidoreductase (rxn00543_c0), EC 1.1.1.1
   Ethanol + NAD ⇌ H+ + NADH + Acetaldehyde  (cytosol_0)
   Genes: kb|g.735.peg.5014 or kb|g.735.peg.6233 or kb|g.735.peg.3807

11. Acetaldehyde:NAD+ oxidoreductase (rxn00506_c0), EC 1.2.1.3
   H2O + NAD + Acetaldehyde → 2 H+ + NADH + Acetate  (cytosol_0)
   Genes: kb|g.735.peg.2311

12. Acetate:CoA ligase (AMP-forming) (rxn00175_c0), EC 6.2.1.1
   H+ + ATP + Acetate + CoA ⇌ AMP + PPi + Acetyl-CoA  (cytosol_0)
   Genes: kb|g.735.peg.1091

13. 2-Phospho-D-glycerate 2,3-phosphomutase (rxn01106_c0), EC 5.4.2.4
   2-Phospho-D-glycerate ⇌ 3-Phosphoglycerate  (cytosol_0)
   Genes: kb|g.735.peg.3682 or (kb|g.735.peg.2354 or kb|g.735.peg.343 or kb|g.735.peg.4159)

14. ATP:3-phospho-D-glycerate 1-phosphotransferase (rxn01100_c0), EC 2.7.2.3
   H+ + ATP + 3-Phosphoglycerate ⇌ ADP + 1,3-Bisphospho-D-glycerate  (cytosol_0)
   Genes: kb|g.735.peg.424

15. D-Glyceraldehyde-3-phosphate:NADP+ oxidoreductase(phosphorylating) (rxn00782_c0), EC 1.2.1.13
   1,3-Bisphospho-D-glycerate + NADPH → Glyceraldehyde3-phosphate + NADP + Phosphate  (cytosol_0)
   Genes: kb|g.735.peg.3104

16. D-Glyceraldehyde-3-phosphate:NAD+ oxidoreductase(phosphorylating) (rxn00781_c0), EC 1.2.1.13
   Glyceraldehyde3-phosphate + Phosphate + NAD ⇌ NADH + 1,3-Bisphospho-D-glycerate  (cytosol_0)
   Genes: kb|g.735.peg.4490

17. D-Glyceraldehyde-3-phosphate ketol-isomerase (rxn00747_c0), EC 5.3.1.1
   Glyceraldehyde3-phosphate ⇌ Glycerone-phosphate  (cytosol_0)
   Genes: kb|g.735.peg.3291

Genes: kb|g.735.peg.2544, kb|g.735.peg.2311, kb|g.735.peg.89, kb|g.735.peg.947, kb|g.735.peg.480, kb|g.735.peg.3104, kb|g.735.peg.367, kb|g.735.peg.6583, kb|g.735.peg.4945, kb|g.735.peg.7225, kb|g.735.peg.1044, kb|g.735.peg.4490, kb|g.735.peg.1091, kb|g.735.peg.7339, kb|g.735.peg.5392, kb|g.735.peg.5014, kb|g.735.peg.6233, kb|g.735.peg.3807, kb|g.735.peg.2231, kb|g.735.peg.3682, kb|g.735.peg.2354, kb|g.735.peg.343, kb|g.735.peg.4159, kb|g.735.peg.941, kb|g.735.peg.4315, kb|g.735.peg.424, kb|g.735.peg.3291